Triacylglycerol Degradation TG(18:1(9Z)/18:3(9Z,12Z,15Z)/18:3(9Z,12Z,15Z)) (SMP0012834, PW013697)

Organism: Arabidopsis thaliana
Category: Metabolite Pathway / Metabolic

Reactions and transport
1. Water + TG(18:1(9Z)/18:3(9Z,12Z,15Z)/18:3(9Z,12Z,15Z)) => Alpha-Linolenic acid + Hydrogen Ion + DG(18:1(9Z)/18:3(9Z,12Z,15Z)/0:0); catalyst: triacylglycerol lipase (SDP1); EC 3.1.1.3
2. Water + DG(18:1(9Z)/18:3(9Z,12Z,15Z)/0:0) => MG(0:0/18:3(9Z,12Z,15Z)/0:0) + Oleic acid + Hydrogen Ion; catalyst: diglyceride lipase (?); EC 3.1.1.34/3.1.1.79
3. MG(0:0/18:3(9Z,12Z,15Z)/0:0) => MG(18:3(9Z,12Z,15Z)/0:0/0:0); spontaneous
4. Water + MG(18:3(9Z,12Z,15Z)/0:0/0:0) => Glycerol + Alpha-Linolenic acid + Hydrogen Ion; catalyst: acylhydrolase (DSEL); EC 3.1.1.23
5. Glycerol + Adenosine triphosphate <=> Adenosine diphosphate + Hydrogen Ion + Glycerol 3-phosphate; catalyst: glycerol kinase (NHO1); EC 2.7.1.30
6. Transport: Glycerol 3-phosphate [Cytosol] => Glycerol 3-phosphate [Mitochondrial Inner Membrane]; transporter: glycerol 3-phosphate transporter (?)
7. Glycerol 3-phosphate + an electron-transfer quinone => Glycerone phosphate + electron-transfer quinol; catalyst: glycerol-3-phosphate dehydrogenase (SDP6); EC 1.1.5.3

Linked pathways
diacylglycerol and triacylglycerol biosynthesis via TG(18:1(9Z)/18:3(9Z,12Z,15Z)/18:3(9Z,12Z,15Z))

Proteins
glycerol kinase (NHO1, Q9M8L4); acylhydrolase (DSEL, O49523); glycerol 3-phosphate transporter (?, Z0Z000); glycerol-3-phosphate dehydrogenase (SDP6, Q9SS48); diglyceride lipase (?, Z0Z000); triacylglycerol lipase (SDP1, Q9LZA6)

Metabolites
Adenosine diphosphate; Adenosine triphosphate; Alpha-Linolenic acid; DG(18:1(9Z)/18:3(9Z,12Z,15Z)/0:0); Glycerol; Glycerol 3-phosphate; Glycerone phosphate; Hydrogen Ion; MG(0:0/18:3(9Z,12Z,15Z)/0:0); MG(18:3(9Z,12Z,15Z)/0:0/0:0); Oleic acid; TG(18:1(9Z)/18:3(9Z,12Z,15Z)/18:3(9Z,12Z,15Z)); Water; an electron-transfer quinone; electron-transfer quinol

Summary
In higher plants, the primary seed storage reserve is triacylglycerol rather than carbohydrates. Thus, triacylglycerol degradation is an important pathway from which plants obtain energy for growth. First, triacylglycerol lipase, an enzyme localized to the oil body (storage vacuole) membrane, catalyzes the conversion of a triglyceride into a 1,2-diglyceride. Second, the predicted enzyme diglyceride lipase (coloured orange in the image) is theorized to catalyze the conversion of a 1,2-diglyceride iinto a 2-acylglycerol. Third, a 2-acylglycerol is spontaneously converted into a 1-monoglyceride. Fourth, acylhydrolase catalyzes the conversion of a 1-monoglyceride into glycerol. Fifth, glycerol kinase catalyzes the conversion of glycerol into glycerol 3-phosphate. Sixth, glycerol-3-phosphate dehydrogenase (coloured dark green in the image), localized to the mitochondrial inner membrane, catalyzes the conversion of glycerol 3-phosphate into glycerone phosphate.

References
PMID 22303259, PMID 21477884, PMID 14756771, PMID 12586344, PMID 11130712, PMID 27862469, PMID 11130713